Path2Models BMID000000142159: Phenylalanine, tyrosine and tryptophan biosynthesis
Organism: Listeria monocytogenes SLCC2479
29 reactions and 21 genes.
The model assigns no subsystems; reactions are grouped by the KEGG pathway of their KEGG reaction, so a group may be only a fragment of its pathway. Arrows are two-way because the pipeline did not curate directions.

1. L-serine hydro-lyase [adding 1-C-(indol-3-yl)glycerol 3-phosphate; L-tryptophan and glyceraldehyde-3-phosphate-forming], EC 4.2.1.20
   H2O + D-glyceraldehyde 3-phosphate + L-tryptophan zwitterion <-> L-serine + (1S,2R)-1-C-(indol-3-yl)glycerol 3-phosphate(2-)  (intracellular)
   Genes: LMOSLCC2479_1690 or LMOSLCC2479_1691

2. (1S,2R)-1-C-(indol-3-yl)glycerol 3-phosphate D-glyceraldehyde-3-phosphate-lyase, EC 4.1.2.8, 4.2.1.20
   indole + D-glyceraldehyde 3-phosphate <-> (1S,2R)-1-C-(indol-3-yl)glycerol 3-phosphate(2-)  (intracellular)
   Genes: LMOSLCC2479_1690

3. 1-(2-Carboxyphenylamino)-1-deoxy-D-ribulose-5-phosphate carboxy-lyase(cyclizing), EC 4.1.1.48
   H(+) + 1-(2-carboxylatophenylamino)-1-deoxy-D-ribulose 5-phosphate(3-) <-> CO(2) + H2O + (1S,2R)-1-C-(indol-3-yl)glycerol 3-phosphate(2-)  (intracellular)
   Genes: LMOSLCC2479_1693

4. prephenate hydro-lyase (decarboxylating; phenylpyruvate-forming), EC 1.3.1.12, 4.2.1.51, 4.2.1.91
   H(+) + prephenate <-> CO(2) + H2O + keto-phenylpyruvate  (intracellular)
   Genes: LMOSLCC2479_1597

5. L-arogenate hydro-lyase (decarboxylating; L-phenylalanine-forming), EC 4.2.1.51, 4.2.1.91
   H(+) + L-arogenate(1-) <-> CO(2) + H2O + L-phenylalanine  (intracellular)
   Genes: LMOSLCC2479_1597

6. Prephenate:NAD+ oxidoreductase(decarboxylating), EC 1.3.1.12, 1.3.1.43, 1.3.1.52
   prephenate + NAD(+) <-> NADH(2-) + CO(2) + 3-(4-hydroxyphenyl)pyruvate  (intracellular)
   Genes: LMOSLCC2479_1987

7. L-tyrosine:2-oxoglutarate aminotransferase, EC 2.6.1.1, 2.6.1.5, 2.6.1.57, 2.6.1.9
   2-oxoglutarate + L-tyrosine zwitterion <-> 3-(4-hydroxyphenyl)pyruvate + L-glutamate  (intracellular)
   Genes: LMOSLCC2479_1960 or LMOSLCC2479_1988

8. Prephenate:NADP+ oxidoreductase(decarboxylating), EC 1.3.1.13, 1.3.1.43
   CO(2) + 3-(4-hydroxyphenyl)pyruvate + NADPH <-> NADP(+) + prephenate  (intracellular)
   Genes: LMOSLCC2479_1987

9. Shikimate:NADP+ 3-oxidoreductase, EC 1.1.1.25, 1.1.1.282
   H(+) + NADPH + 3-Dehydroshikimate <-> NADP(+) + shikimate  (intracellular)
   Genes: LMOSLCC2479_0497 or LMOSLCC2479_1551 or LMOSLCC2479_2301

10. ATP:shikimate 3-phosphotransferase, EC 2.7.1.71
   H(+) + 3-phosphoshikimate + ADP <-> ATP + shikimate  (intracellular)
   Genes: LMOSLCC2479_1813

11. Shikimate:pyrroloquinoline-quinone 3-oxidoreductase, EC 1.1.5.8, 1.1.99.25
   3-Dehydroshikimate + pyrroloquinoline quinol(3-) <-> pyrroloquinoline quinone + shikimate  (intracellular)
   Genes: LMOSLCC2479_0497 or LMOSLCC2479_1551 or LMOSLCC2479_2301

12. shikimate:NAD+ 3-oxidoreductase, EC 1.1.1.-, 1.1.1.25, 1.1.1.282
   H(+) + NADH(2-) + 3-Dehydroshikimate <-> shikimate + NAD(+)  (intracellular)
   Genes: LMOSLCC2479_0497 or LMOSLCC2479_1551 or LMOSLCC2479_2301

13. L-phenylalanine:NAD+ oxidoreductase (deaminating), EC 1.4.1.20, 1.4.1.9
   H2O + NAD(+) + L-phenylalanine <-> H(+) + NADH(2-) + NH4(+) + keto-phenylpyruvate  (intracellular)
   Genes: LMOSLCC2479_1960 or LMOSLCC2479_1988

14. chorismate pyruvate-lyase (amino-accepting; anthranilate-forming), EC 4.1.3.27
   H(+) + anthranilate + H2O + pyruvate <-> NH4(+) + chorismate(2-)  (intracellular)
   Genes: LMOSLCC2479_1695 or LMOSLCC2479_1696

15. 5-O-(1-Carboxyvinyl)-3-phosphoshikimate phosphate-lyase (chorismate-forming), EC 4.2.3.5
   chorismate(2-) + phosphate <-> 5-O-(1-carboxylatovinyl)-3-phosphonatoshikimate  (intracellular)
   Genes: LMOSLCC2479_1991

16. Phosphoenolpyruvate:3-phosphoshikimate 5-O-(1-carboxyvinyl)-transferase, EC 2.5.1.19
   3-phosphoshikimate + phosphoenolpyruvate <-> 5-O-(1-carboxylatovinyl)-3-phosphonatoshikimate + phosphate  (intracellular)
   Genes: LMOSLCC2479_1986

17. Chorismate pyruvate-lyase (amino-accepting), EC 4.1.3.27
   H(+) + anthranilate + pyruvate + L-glutamate <-> chorismate(2-) + L-glutamine zwitterion  (intracellular)
   Genes: LMOSLCC2479_1695 or LMOSLCC2479_1696

18. Chorismate pyruvatemutase, EC 5.4.99.5
   chorismate(2-) <-> prephenate  (intracellular)
   Genes: LMOSLCC2479_1663 or LMOSLCC2479_1989

19. L-Phenylalanine:oxygen oxidoreductase (deaminating), EC 1.4.3.2
   H2O + dioxygen + L-phenylalanine <-> NH4(+) + keto-phenylpyruvate + hydrogen peroxide  (intracellular)
   Genes: LMOSLCC2479_1960 or LMOSLCC2479_1988

20. L-Tyrosine:oxygen oxidoreductase (deaminating), EC 1.4.3.2
   H(+) + H2O + dioxygen + L-tyrosine zwitterion <-> H(+) + NH4(+) + 3-(4-hydroxyphenyl)pyruvate + hydrogen peroxide  (intracellular)
   Genes: LMOSLCC2479_1960 or LMOSLCC2479_1988

21. L-tyrosine:pyruvate aminotransferase, EC 2.6.1.58
   pyruvate + L-tyrosine zwitterion <-> 3-(4-hydroxyphenyl)pyruvate + L-alanine zwitterion  (intracellular)
   Genes: LMOSLCC2479_1960 or LMOSLCC2479_1988

22. L-phenylalanine:pyruvate aminotransferase, EC 2.6.1.58
   pyruvate + L-phenylalanine <-> keto-phenylpyruvate + L-alanine zwitterion  (intracellular)
   Genes: LMOSLCC2479_1960 or LMOSLCC2479_1988

23. L-Phenylalanine:2-oxoglutarate aminotransferase, EC 2.6.1.1, 2.6.1.24, 2.6.1.42, 2.6.1.5, 2.6.1.57, 2.6.1.58, 2.6.1.60, 2.6.1.7, 2.6.1.9
   2-oxoglutarate + L-phenylalanine <-> keto-phenylpyruvate + L-glutamate  (intracellular)
   Genes: LMOSLCC2479_1988 or LMOSLCC2479_1960

24. L-serine hydro-lyase (adding indole; L-tryptophan-forming), EC 4.2.1.122, 4.2.1.20
   H2O + L-tryptophan zwitterion <-> indole + L-serine  (intracellular)
   Genes: LMOSLCC2479_1691 or LMOSLCC2479_1690

25. Phosphoenolpyruvate:D-erythrose-4-phosphate C-(1-carboxyvinyl)transferase (phosphate hydrolysing, 2-carboxy-2-oxoethyl-forming), EC 2.5.1.54, 4.1.2.15
   H2O + D-erythrose 4-phosphate(2-) + phosphoenolpyruvate <-> 7-phospho-2-dehydro-3-deoxy-D-arabino-heptonate + phosphate  (intracellular)
   Genes: LMOSLCC2479_1663

26. 2-Dehydro-3-deoxy-D-arabino-heptonate 7-phosphate phosphate-lyase (cyclyzing), EC 4.2.3.4, 4.6.1.3
   (-)-3-dehydroquinate + phosphate <-> 7-phospho-2-dehydro-3-deoxy-D-arabino-heptonate  (intracellular)
   Genes: LMOSLCC2479_1990

27. N-(5-Phospho-D-ribosyl)anthranilate:pyrophosphate phosphoribosyl-transferase, EC 2.4.2.18
   anthranilate + 5-phosphoribosyl diphosphate <-> diphosphate(3-) + N-(5-phosphonato-beta-D-ribosyl)anthranilate  (intracellular)
   Genes: LMOSLCC2479_1694

28. N-(5-Phospho-beta-D-ribosyl)anthranilate ketol-isomerase, EC 5.3.1.24
   N-(5-phosphonato-beta-D-ribosyl)anthranilate <-> 1-(2-carboxylatophenylamino)-1-deoxy-D-ribulose 5-phosphate(3-)  (intracellular)
   Genes: LMOSLCC2479_1692

29. 3-Dehydroquinate hydro-lyase, EC 4.2.1.10
   H2O + 3-Dehydroshikimate <-> (-)-3-dehydroquinate  (intracellular)
   Genes: LMOSLCC2479_0498

Genes: LMOSLCC2479_1690, LMOSLCC2479_1691, LMOSLCC2479_1960, LMOSLCC2479_1988, LMOSLCC2479_1663, LMOSLCC2479_1991, LMOSLCC2479_1693, LMOSLCC2479_1692, LMOSLCC2479_1694, LMOSLCC2479_1695, LMOSLCC2479_1696, LMOSLCC2479_1989, LMOSLCC2479_1597, LMOSLCC2479_1987, LMOSLCC2479_1986, LMOSLCC2479_1813, LMOSLCC2479_0497, LMOSLCC2479_1551, LMOSLCC2479_2301, LMOSLCC2479_0498, LMOSLCC2479_1990